Amino sugar and nucleotide sugar metabolism - Geminocystis sp. NIES-3709
KEGG pathway gen00520
Organism: Geminocystis sp. NIES-3709 (Prokaryotes > Bacteria > Cyanobacteriota > Geminocystis)
Genes are placed on KEGG's reference pathway by orthology. The organism may not use every step.
Class: Metabolism > Glycan biosynthesis and metabolism

UDP-MurNAc biosynthesis, Fru-6P => UDP-MurNAc (module M00995, complete in this genome):
1) D-Fructose 6-phosphate => D-Glucosamine 6-phosphate. L-Glutamine + D-Fructose 6-phosphate <=> L-Glutamate + D-Glucosamine 6-phosphate (R00768, EC 2.6.1.16). Catalysed by glutamine---fructose-6-phosphate transaminase (isomerizing): GM3709_173.
2) D-Glucosamine 6-phosphate <=> alpha-D-Glucosamine 1-phosphate. alpha-D-Glucosamine 1-phosphate <=> D-Glucosamine 6-phosphate (R02060, EC 5.4.2.10). Catalysed by phosphoglucosamine mutase: GM3709_3169.
3) alpha-D-Glucosamine 1-phosphate => N-Acetyl-alpha-D-glucosamine 1-phosphate. Acetyl-CoA + alpha-D-Glucosamine 1-phosphate <=> CoA + N-Acetyl-alpha-D-glucosamine 1-phosphate (R05332, EC 2.3.1.157). Catalysed by bifunctional UDP-N-acetylglucosamine pyrophosphorylase / glucosamine-1-phosphate N-acetyltransferase: GM3709_132.
4) N-Acetyl-alpha-D-glucosamine 1-phosphate => UDP-N-acetyl-alpha-D-glucosamine. UTP + N-Acetyl-alpha-D-glucosamine 1-phosphate <=> Diphosphate + UDP-N-acetyl-alpha-D-glucosamine (R00416, EC 2.7.7.23). Catalysed by bifunctional UDP-N-acetylglucosamine pyrophosphorylase / glucosamine-1-phosphate N-acetyltransferase: GM3709_132.
5) UDP-N-acetyl-alpha-D-glucosamine => UDP-N-acetyl-3-(1-carboxyvinyl)-D-glucosamine. Phosphoenolpyruvate + UDP-N-acetyl-alpha-D-glucosamine <=> UDP-N-acetyl-3-(1-carboxyvinyl)-D-glucosamine + Orthophosphate (R00660, EC 2.5.1.7). Catalysed by UDP-N-acetylglucosamine 1-carboxyvinyltransferase: GM3709_2459.
6) UDP-N-acetyl-3-(1-carboxyvinyl)-D-glucosamine => UDP-N-acetylmuramate. UDP-N-acetylmuramate + NAD+ <=> UDP-N-acetyl-3-(1-carboxyvinyl)-D-glucosamine + NADH + H+ (R03191, EC 1.3.1.98). Catalysed by UDP-N-acetylmuramate dehydrogenase: GM3709_874. Alternatively: UDP-N-acetylmuramate + NADP+ <=> UDP-N-acetyl-3-(1-carboxyvinyl)-D-glucosamine + NADPH + H+ (R03192, EC 1.3.1.98). Catalysed by UDP-N-acetylmuramate dehydrogenase: GM3709_874.

GDP-D-Rha4N biosynthesis, Fru-6P => GDP-D-Rha4N (module M01006, complete in this genome):
1) D-Fructose 6-phosphate <=> D-Mannose 6-phosphate. D-Mannose 6-phosphate <=> D-Fructose 6-phosphate (R00772, EC 5.3.1.8). Catalysed by mannose-6-phosphate isomerase: GM3709_2986, GM3709_2625.
2) D-Mannose 6-phosphate <=> D-Mannose 1-phosphate (R01818, EC 5.4.2.8). Catalysed by mannose-1-phosphate guanylyltransferase / phosphomannomutase: GM3709_205.
3) D-Mannose 1-phosphate <=> GDP-mannose. GTP + D-Mannose 1-phosphate <=> Diphosphate + GDP-mannose (R00885, EC 2.7.7.13). Catalysed by mannose-1-phosphate guanylyltransferase: GM3709_2737; mannose-1-phosphate guanylyltransferase: GM3709_432; mannose-1-phosphate guanylyltransferase / phosphomannomutase: GM3709_205.
4) GDP-mannose => GDP-4-dehydro-6-deoxy-D-mannose. GDP-mannose <=> GDP-4-dehydro-6-deoxy-D-mannose + H2O (R00888, EC 4.2.1.47). Catalysed by GDPmannose 4,6-dehydratase: GM3709_113.
5) GDP-4-dehydro-6-deoxy-D-mannose => GDP-4-amino-4,6-dideoxy-alpha-D-mannose. GDP-4-amino-4,6-dideoxy-alpha-D-mannose + 2-Oxoglutarate <=> GDP-4-dehydro-6-deoxy-D-mannose + L-Glutamate (R10460, EC 2.6.1.102). Catalysed by perosamine synthetase: GM3709_2430.

UDP-Glc biosynthesis, Glc => UDP-Glc (module M00549, complete in this genome):
1) alpha-D-Glucose => alpha-D-Glucose 6-phosphate. ATP + alpha-D-Glucose <=> ADP + alpha-D-Glucose 6-phosphate (R01786, EC 2.7.1.2). Catalysed by glucokinase: GM3709_2768.
2) alpha-D-Glucose 6-phosphate <=> D-Glucose 1-phosphate. D-Glucose 1-phosphate <=> alpha-D-Glucose 6-phosphate (R00959, EC 5.4.2.2). Catalysed by phosphoglucomutase: GM3709_2139.
3) D-Glucose 1-phosphate <=> UDP-glucose. Reaction R00289. No gene is listed for this step.

UDP-GlcA/GalA biosynthesis, UDP-Glc => UDP-GlcA => UDP-GalA (module M00999, complete in this genome):
1) UDP-glucose => UDP-glucuronate. UDP-glucose + H2O + 2 NAD+ <=> UDP-glucuronate + 2 NADH + 2 H+ (R00286, EC 1.1.1.22). Catalysed by UDPglucose 6-dehydrogenase: GM3709_1209.
2) UDP-glucuronate <=> UDP-D-galacturonate (R01385, EC 5.1.3.6). Catalysed by UDP-glucuronate 4-epimerase: GM3709_2114.

Further reactions:
  1,6-Anhydro-N-acetyl-beta-muramate => N-Acetylmuramic acid 6-phosphate. ATP + 1,6-Anhydro-N-acetyl-beta-muramate + H2O <=> ADP + N-Acetylmuramic acid 6-phosphate (R12755, EC 2.7.1.170). Catalysed by anhydro-N-acetylmuramic acid kinase: GM3709_1639.
  UDP-glucuronate => UDP-D-xylose. UDP-glucuronate <=> UDP-D-xylose + CO2 (R01384, EC 4.1.1.35). Catalysed by UDP-glucuronate decarboxylase: GM3709_747.
  UDP-glucose <=> UDP-alpha-D-galactose (R00291, EC 5.1.3.2). Catalysed by UDP-glucose 4-epimerase: GM3709_3573.
  UDP-N-acetyl-alpha-D-glucosamine <=> UDP-N-acetyl-D-mannosamine (R00420, EC 5.1.3.14). Catalysed by UDP-N-acetylglucosamine 2-epimerase (non-hydrolysing): GM3709_2246.
  N-Acetyl-D-mannosamine 6-phosphate <=> N-Acetyl-D-glucosamine 6-phosphate. N-Acetyl-D-glucosamine 6-phosphate <=> N-Acetyl-D-mannosamine 6-phosphate (R02087, EC 5.1.3.9). Catalysed by N-acylglucosamine-6-phosphate 2-epimerase: GM3709_3235.
  N-Acetyl-D-glucosamine 6-phosphate => D-Glucosamine 6-phosphate. N-Acetyl-D-glucosamine 6-phosphate + H2O <=> D-Glucosamine 6-phosphate + Acetate (R02059, EC 3.5.1.25). Catalysed by N-acetylglucosamine-6-phosphate deacetylase: GM3709_2078.
  N-Acetylmuramic acid 6-phosphate <=> N-Acetyl-D-glucosamine 6-phosphate. (R)-Lactate + N-Acetyl-D-glucosamine 6-phosphate <=> N-Acetylmuramic acid 6-phosphate + H2O (R08555, EC 4.2.1.126). Catalysed by N-acetylmuramic acid 6-phosphate etherase: GM3709_1817.
  alpha-D-Glucose 6-phosphate <=> beta-D-Fructose 6-phosphate (R02740, EC 5.3.1.9). Catalysed by glucose-6-phosphate isomerase: GM3709_2146.
  alpha-D-Glucose 6-phosphate <=> D-Fructose 6-phosphate (R13199, EC 5.3.1.9). Catalysed by glucose-6-phosphate isomerase: GM3709_2146.
  D-Glucose 1-phosphate <=> ADP-glucose. ATP + D-Glucose 1-phosphate <=> Diphosphate + ADP-glucose (R00948, EC 2.7.7.27). Catalysed by glucose-1-phosphate adenylyltransferase: GM3709_2004.
  D-Glucose 1-phosphate <=> CDP-glucose. CTP + D-Glucose 1-phosphate <=> Diphosphate + CDP-glucose (R00956, EC 2.7.7.33). Catalysed by glucose-1-phosphate cytidylyltransferase: GM3709_405.
  UDP-glucose => UDP-6-sulfoquinovose. UDP-glucose + Sulfite <=> UDP-6-sulfoquinovose + H2O (R05775, EC 3.13.1.1). Catalysed by UDP-sulfoquinovose synthase: GM3709_370.
  GDP-L-fucose <=> GDP-4-dehydro-6-deoxy-D-mannose. GDP-L-fucose + NADP+ <=> GDP-4-dehydro-6-deoxy-D-mannose + NADPH + H+ (R05692, EC 1.1.1.271). Catalysed by GDP-L-fucose synthase: GM3709_114, GM3709_1600.
  D-Fructose => D-Fructose 6-phosphate. ATP + D-Fructose <=> ADP + D-Fructose 6-phosphate (R00760, EC 2.7.1.4). Catalysed by fructokinase: GM3709_2446.

Other genes on the map:
  GM3709_1255: N-Acetylneuraminate cytidylyltransferase [K18431; EC 2.7.7.82]
  GM3709_404: UDP-glucose 4-epimerase [K01709; EC 4.2.1.45]
  GM3709_1319: dTDP-glucose 4,6-dehydratase [K12454; EC 5.1.3.10]
  GM3709_1323: dTDP-glucose 4,6-dehydratase [K12454; EC 5.1.3.10]

Modules complete in this genome:
  UDP-Glc biosynthesis, Glc => UDP-Glc (M00549)
  UDP-GlcNAc biosynthesis, prokaryotes, Fru-6P => UDP-GlcNAc (M00909)
  UDP-MurNAc biosynthesis, Fru-6P => UDP-MurNAc (M00995)
  UDP-GlcA/GalA biosynthesis, UDP-Glc => UDP-GlcA => UDP-GalA (M00999)
  GDP-D-Rha4N biosynthesis, Fru-6P => GDP-D-Rha4N (M01006)
  GDP-Man biosynthesis, Fru-6P => GDP-Man (M01000)
